# Oxidative phosphorylation - Pseudomonas sp. AN-1
KEGG pathway psao00190
Organism: Pseudomonas sp. AN-1 (Prokaryotes > Bacteria > other Gammaproteobacteria > Pseudomonas)
Projected from a reference pathway through KEGG orthologs, so not all of it need apply to this organism.
Only part of this genome's gene assignments is listed here.
Class: Metabolism > Energy metabolism

Reactions:
Succinate + Quinone => Fumarate + Hydroquinone. Quinone + Succinate <=> Hydroquinone + Fumarate (R02164, EC 1.3.5.1). Catalysed by succinate dehydrogenase flavoprotein subunit: sdhA (SK095_01805); succinate dehydrogenase iron-sulfur subunit: SK095_01810; succinate dehydrogenase membrane anchor subunit: sdhD (SK095_01800).
Ubiquinone + NADH + H+ => Ubiquinol + NAD+. Ubiquinone + NADH + H+ + 4 H+ <=> Ubiquinol + NAD+ + 4 H+ (R11945, EC 7.1.1.2). Catalysed by NADH-quinone oxidoreductase subunit A: SK095_12670; NADH-quinone oxidoreductase subunit B: SK095_12675; NADH-quinone oxidoreductase subunit E: nuoE (SK095_12685); NADH-quinone oxidoreductase subunit F: nuoF (SK095_12690); NADH-quinone oxidoreductase subunit G: nuoG (SK095_12695); NADH-quinone oxidoreductase subunit H: nuoH (SK095_12700); NADH-quinone oxidoreductase subunit I: nuoI (SK095_12705); NADH-quinone oxidoreductase subunit J: nuoJ (SK095_12710); NADH-quinone oxidoreductase subunit K: nuoK (SK095_12715); NADH-quinone oxidoreductase subunit L: nuoL (SK095_12720); NADH-quinone oxidoreductase subunit M: nuoM (SK095_12725); NADH-quinone oxidoreductase subunit N: nuoN (SK095_12730); NADH-quinone oxidoreductase subunit C/D: nuoC (SK095_12680).

Other genes on the map:
ccoN (SK095_07440): (GenBank) cytochrome-c oxidase, cbb3-type subunit I [K00404; EC 7.1.1.9]
ccoN (SK095_07525): (GenBank) cytochrome-c oxidase, cbb3-type subunit I [K00404; EC 7.1.1.9]
ccoN (SK095_08160): (GenBank) cytochrome-c oxidase, cbb3-type subunit I [K00404; EC 7.1.1.9]
ccoO (SK095_08180): cytochrome c oxidase cbb3-type subunit II [K00405]
ccoP (SK095_08170): cytochrome c oxidase cbb3-type subunit III [K00406]
ccoP (SK095_08190): cytochrome c oxidase cbb3-type subunit III [K00406]
petA (SK095_19550): (GenBank) ubiquinol-cytochrome c reductase iron-sulfur subunit [K00411; EC 7.1.1.8]
cydX (SK095_04705): (GenBank) cytochrome bd-I oxidase subunit CydX [K00424; EC 7.1.1.7]
cydX (SK095_14585): (GenBank) cytochrome bd-I oxidase subunit CydX [K00424; EC 7.1.1.7]
SK095_04715: cytochrome ubiquinol oxidase subunit I [K00425; EC 7.1.1.7]
SK095_14575: cytochrome ubiquinol oxidase subunit I [K00425; EC 7.1.1.7]
cydB (SK095_04710): (GenBank) cytochrome d ubiquinol oxidase subunit II [K00426; EC 7.1.1.7]
cydB (SK095_14580): (GenBank) cytochrome d ubiquinol oxidase subunit II [K00426; EC 7.1.1.7]
ppk1 (SK095_16010): (GenBank) polyphosphate kinase 1 [K00937; EC 2.7.4.1]
ppa (SK095_13750): (GenBank) inorganic diphosphatase [K01507; EC 3.6.1.1]
SK095_14600: F0F1 ATP synthase subunit alpha [K02111; EC 7.1.2.2, 7.2.2.1]
atpA (SK095_15020): (GenBank) F0F1 ATP synthase subunit alpha [K02111; EC 7.1.2.2, 7.2.2.1]
atpD (SK095_14635): (GenBank) F0F1 ATP synthase subunit beta [K02112; EC 7.1.2.2, 7.2.2.1]
atpD (SK095_15030): (GenBank) F0F1 ATP synthase subunit beta [K02112; EC 7.1.2.2, 7.2.2.1]
SK095_15035: F0F1 ATP synthase subunit epsilon [K02114]
cyoE (SK095_15375): (GenBank) heme o synthase [K02257; EC 2.5.1.141]
SK095_15370: COX15\/CtaA family protein [K02259; EC 1.17.99.9]
ctaD (SK095_15345): (GenBank) cytochrome c oxidase subunit I [K02274; EC 7.1.1.9]
coxB (SK095_15340): (GenBank) cytochrome c oxidase subunit II [K02275; EC 7.1.1.9]
SK095_15355: cytochrome c oxidase subunit 3 [K02276; EC 7.1.1.9]
SK095_11940: NAD(P)\/FAD-dependent oxidoreductase [K03885; EC 1.6.5.9]
ppk2 (SK095_02580): (GenBank) polyphosphate kinase 2 [K22468; EC 2.7.4.34]
ppk2 (SK095_16945): (GenBank) polyphosphate kinase 2 [K22468; EC 2.7.4.34]

Modules complete in this genome:
Cytochrome c oxidase, cbb3-type (M00156)
Cytochrome bd ubiquinol oxidase (M00153)
NADH:quinone oxidoreductase, prokaryotes (M00144)
Succinate dehydrogenase, prokaryotes (M00149)
Cytochrome bc1 complex respiratory unit (M00151)
Cytochrome c oxidase, prokaryotes (M00155)
F-type ATPase, prokaryotes and chloroplasts (M00157)
